Reactions with no subsystem in Lactiplantibacillus plantarum (part 2 of 2)
Subsystem of Lactobacillus plantarum strain Lp813 (Tjmoutinho/Lactobacillus), a genome-scale metabolic model of Lactiplantibacillus plantarum. It holds 282 reactions and 265 genes.

- NADPH + H+ + 14-methyl-3-oxo-hexa-decanoyl-ACP => NADP + 14-methyl-3-hydroxy-hexa-decanoyl-ACP in the cytosol. 14-methyl-3-oxo-hexa-decanoyl-ACP:NADP+ oxidoreductase (EC 1.1.1.0), no gene assigned.
- 14-methyl-3-hydroxy-hexa-decanoyl-ACP => H2O + 14-methyl-trans-hexa-dec-2-enoyl-ACP in the cytosol. 14-methyl-3-hydroxy-hexa-decanoyl-ACP hydro-lyase (EC 4.2.1.0), no gene assigned.
- NADH + H+ + 14-methyl-trans-hexa-dec-2-enoyl-ACP => NAD + 14-methyl-hexa-decanoyl-ACP in the cytosol. 14-methyl-trans-hexa-dec-2-enoyl-ACP:NAD+ oxidoreductase (A-specific) (EC 1.3.1.0), encoded by 1590_._485_._peg_._2730.
- => DNA replication in the cytosol. DNA replication, encoded by (1590_._485_._peg_._122 or 1590_._485_._peg_._1796 or 1590_._485_._peg_._2398) and 1590_._485_._peg_._1797 and 1590_._485_._peg_._1800 and 1590_._485_._peg_._1801 and 1590_._485_._peg_._1822 and 1590_._485_._peg_._1981 and 1590_._485_._peg_._2075 and 1590_._485_._peg_._2400 and 1590_._485_._peg_._243 and 1590_._485_._peg_._2520 and 1590_._485_._peg_._2532 and 1590_._485_._peg_._2583 and 1590_._485_._peg_._2592 and 1590_._485_._peg_._2593 and 1590_._485_._peg_._2600 and 1590_._485_._peg_._2686 and 1590_._485_._peg_._3210 and 1590_._485_._peg_._3211 and 1590_._485_._peg_._3218.
- ATP + Guanidinoethyl methyl phosphate <=> ADP + H+ + N'-Phosphoguanidinoethyl methyl phosphate in the cytosol. ATP:guanidinoethyyl-methyl-phosphate phosphotransferase (EC 2.7.3.7), encoded by 1590_._485_._peg_._1434.
- ATP + H+ + ribose-5-phosphate <=> ADP + Ribose 1,5-bisphosphate in the cytosol. ATP:D-ribose-5-phosphate 1-phosphotransferase (EC 2.7.1.18), encoded by 1590_._485_._peg_._2248.
- 24 UDP-glucose + Isopentadecanoyllipoteichoic acid (n=24), linked, unsubstituted <=> 24 UDP + Isopentadecanoyllipoteichoic acid (n=24), linked, glucose substituted in the cytosol. isopentadecanoyl-lipoteichoic acid synthesis (n=24), linked, glucose substituted (EC 2.4.1.52), encoded by 1590_._485_._peg_._1614 or 1590_._485_._peg_._1616 or 1590_._485_._peg_._1617 or 1590_._485_._peg_._2639.
- CTP + 1,2-diisohexadecanoyl-sn-glycerol 3-phosphate <=> PPi + H+ + CDP-1,2-diisohexadecanoylglycerol in the cytosol. isohexadecanoyl-phosphatidate cytidylyltransferase (EC 2.7.7.41), encoded by 1590_._485_._peg_._676.
- CMP-N-acetylneuraminate + GT1a <=> CMP + H+ + GQ1 in the cytosol. rxn03463 (EC 2.4.99.8), encoded by 1590_._485_._peg_._2063.
- H2O + LACT <=> D-Glucose + Galactose in the cytosol. Lactose galactohydrolase (EC 3.2.1.108, 3.2.1.23), encoded by (1590_._485_._peg_._19 or 1590_._485_._peg_._2176 or 1590_._485_._peg_._2645 or 1590_._485_._peg_._3409) or (1590_._485_._peg_._1735 or 1590_._485_._peg_._1736) or 1590_._485_._peg_._2646 or (1590_._485_._peg_._1735 or 1590_._485_._peg_._1736).
- H2O + Maltopentaose <=> D-Glucose + Maltotetraose in the cytosol. Maltodextrin glucosidase (maltopentaose), encoded by 1590_._485_._peg_._1110 or 1590_._485_._peg_._23 or 1590_._485_._peg_._2649 or 1590_._485_._peg_._3450 or 1590_._485_._peg_._3476 or 1590_._485_._peg_._3555 or 1590_._485_._peg_._3581 or 1590_._485_._peg_._392.
- H2O + Maltohexaose <=> D-Glucose + Maltopentaose in the cytosol. Maltodextrin glucosidase (maltohexaose), encoded by 1590_._485_._peg_._1110 or 1590_._485_._peg_._23 or 1590_._485_._peg_._2649 or 1590_._485_._peg_._3450 or 1590_._485_._peg_._3476 or 1590_._485_._peg_._3555 or 1590_._485_._peg_._3581 or 1590_._485_._peg_._392.
- H2O + Maltotetraose <=> D-Glucose + Amylotriose in the cytosol. Maltodextrin glucosidase (maltotetraose), encoded by 1590_._485_._peg_._1110 or 1590_._485_._peg_._23 or 1590_._485_._peg_._2649 or 1590_._485_._peg_._3450 or 1590_._485_._peg_._3476 or 1590_._485_._peg_._3555 or 1590_._485_._peg_._3581 or 1590_._485_._peg_._392.
- D-Glucose <=> D-Fructose in the cytosol. D-glucose aldose-ketose-isomerase (EC 5.3.1.5), encoded by 1590_._485_._peg_._2987.
- ATP + D-Fructose <=> ADP + H+ + D-fructose-6-phosphate in the cytosol. ATP:D-fructose 6-phosphotransferase (EC 2.7.1.1, 2.7.1.4), encoded by 1590_._485_._peg_._1094 or 1590_._485_._peg_._1862.
- ITP + D-fructose-6-phosphate <=> H+ + IDP + D-fructose-1,6-bisphosphate in the cytosol. ITP:D-fructose-6-phosphate 1-phosphotransferase (EC 2.7.1.11), encoded by 1590_._485_._peg_._1599 or 1590_._485_._peg_._346.
- UTP + D-fructose-6-phosphate <=> UDP + H+ + D-fructose-1,6-bisphosphate in the cytosol. UTP:D-fructose-6-phosphate 1-phosphotransferase (EC 2.7.1.11), encoded by 1590_._485_._peg_._1599 or 1590_._485_._peg_._346.
- ADP + D-fructose-6-phosphate <=> AMP + 2 H+ + D-fructose-1,6-bisphosphate in the cytosol. ADP:D-fructose-6-phosphate 1-phosphotransferase (EC 2.7.1.146), encoded by 1590_._485_._peg_._2364 or 1590_._485_._peg_._3234.
- CTP + D-fructose-6-phosphate <=> H+ + CDP + D-fructose-1,6-bisphosphate in the cytosol. CTP:D-fructose-6-phosphate 1-phosphotransferase (EC 2.7.1.11), encoded by 1590_._485_._peg_._1599 or 1590_._485_._peg_._346.
- NAD + D-mannitol-1-phosphate <=> NADH + H+ + D-fructose-6-phosphate in the cytosol. D-Mannitol-1-phosphate:NAD+ 5-oxidoreductase (EC 1.1.1.17), encoded by 1590_._485_._peg_._2090 or 1590_._485_._peg_._2090.
- D-mannose-6-phosphate <=> D-fructose-6-phosphate in the cytosol. D-mannose-6-phosphate aldose-ketose-isomerase (EC 5.3.1.8), encoded by 1590_._485_._peg_._2245.
- D-glucose-6-phosphate <=> D-fructose-6-phosphate in the cytosol. D-glucose-6-phosphate aldose-ketose-isomerase (EC 5.3.1.9), encoded by 1590_._485_._peg_._2987.
- H2O + Maltoheptaose <=> D-Glucose + Maltohexaose in the cytosol. Maltodextrin glucosidase (maltoheptaose), encoded by 1590_._485_._peg_._1110 or 1590_._485_._peg_._23 or 1590_._485_._peg_._2649 or 1590_._485_._peg_._3450 or 1590_._485_._peg_._3476 or 1590_._485_._peg_._3555 or 1590_._485_._peg_._3581 or 1590_._485_._peg_._392.
- H2O + GA1 <=> Galactose + GA2 in the cytosol. Gal-beta1->3GalNAc-beta1->4Gal-beta1->4Glc-beta1->1'Cer galactohydrolase (EC 3.2.1.23), encoded by 1590_._485_._peg_._1735 or 1590_._485_._peg_._1736.
- ATP + Nucleoside phosphate <=> ADP + NDP in the cytosol. ATP:nucleoside-phosphate phosphotransferase (EC 2.7.4.4), encoded by 1590_._485_._peg_._2072.
- 24 ATP + 24 D-Alanine + Myristoyllipoteichoic acid (n=24), linked, unsubstituted => 24 PPi + 24 AMP + 50 H+ + Myristoyllipoteichoic acid (n=24), linked, D-alanine substituted in the cytosol. myristoyl-lipoteichoic acid synthesis (n=24), unlinked, D-alanine substituted, encoded by 1590_._485_._peg_._524.
- L-Serine + Homocysteine <=> H2O + Cystathionine in the cytosol. L-Serine hydro-lyase (adding homocysteine) (EC 4.2.1.22), encoded by 1590_._485_._peg_._2170 or 1590_._485_._peg_._2170.
- CTP + 1,2-ditetradec-7-enoyl-sn-glycerol 3-phosphate <=> PPi + H+ + CDP-1,2-ditetradec-7-enoylglycerol in the cytosol. CDP-diacylglycerol synthetase (n-C14:1) (EC 2.7.7.41), encoded by 1590_._485_._peg_._676.
- NADH + H+ + Menaquinone 8 => NAD + Menaquinol 8 in the cytosol. NADH dehydrogenase (menaquinone-8 & 0 protons) (EC 1.6.5.3), encoded by 1590_._485_._peg_._1142.
- NADH + H+ + 2-Demethylmenaquinone 8 => NAD + 2-Demethylmenaquinol 8 in the cytosol. quinone reductase (EC 1.6.5.2, 1.6.5.3), encoded by 1590_._485_._peg_._1142.
- CMP-N-acetylneuraminate + GD1a <=> CMP + H+ + GT1b in the cytosol. rxn03185 (EC 2.4.99.8), encoded by 1590_._485_._peg_._2063.
- NAD + (R)-Mandelate <=> NADH + H+ + Benzoylformate in the cytosol. rxn02687 (EC 1.1.1.379, 1.2.1.-), encoded by 1590_._485_._peg_._2932.
- ATP + Volemulose <=> ADP + Sedoheptulose 1-phosphate in the cytosol. ATP:sedoheptulose 1-phosphotransferase (EC 2.7.1.3), encoded by 1590_._485_._peg_._3136.
- NADH + 2 H+ + Riboflavin <=> NAD + Reduced riboflavin in the cytosol. reduced-riboflavin:NAD+ oxidoreductase (EC 1.5.1.30, 1.5.1.41), encoded by 1590_._485_._peg_._2060.
- H+ + ALCTT => CO2 + ACTN in the cytosol. 2-Acetolactate carboxy-lyase (EC 4.1.1.5), encoded by 1590_._485_._peg_._656.
- NAD + TTP <=> NADP + H+ + dTDP in the cytosol. NAD kinase (dTTP) (EC 2.7.1.23), encoded by 1590_._485_._peg_._1085.
- H2O + gly-pro-L => Glycine + L-Proline in the cytosol. methionyl aminopeptidase, encoded by 1590_._485_._peg_._2169 or 1590_._485_._peg_._2056.
- CTP + 1,2-diisotetradecanoyl-sn-glycerol 3-phosphate <=> PPi + H+ + CDP-1,2-diisotetradecanoylglycerol in the cytosol. isotetradecanoyl-phosphatidate cytidylyltransferase (EC 2.7.7.41), encoded by 1590_._485_._peg_._676.
- L-Lactate + Ubiquinone-8 => Pyruvate + Ubiquinol-8 in the cytosol. lactate oxidation (EC 1.1.2.3), encoded by 1590_._485_._peg_._1191 or 1590_._485_._peg_._1708 or 1590_._485_._peg_._2275 or 1590_._485_._peg_._3352 or 1590_._485_._peg_._3425 or 1590_._485_._peg_._3502 or 1590_._485_._peg_._40.
- TPP + ALCTT <=> Pyruvate + 2-Hydroxyethyl-ThPP in the cytosol. 2-Acetolactate pyruvate-lyase (carboxylating) (EC 2.2.1.6), encoded by 1590_._485_._peg_._341.
- H2O + H+ + Biuret <=> CO2 + NH3 + Urea in the cytosol. Biuret amidohydrolase (EC 3.5.1.84), encoded by 1590_._485_._peg_._223 or 1590_._485_._peg_._996.
- D-Ribose <=> D-Ribulose in the cytosol. D-ribose aldose-ketose-isomerase (EC 5.3.1.20), encoded by 1590_._485_._peg_._2707.
- 24 ATP + 24 D-Alanine + Isopentadecanoyllipoteichoic acid (n=24), linked, unsubstituted => 24 PPi + 24 AMP + 48 H+ + Isopentadecanoyllipoteichoic acid (n=24), linked, D-alanine substituted in the cytosol. isopentadecanoyl-lipoteichoic acid synthesis (n=24), unlinked, D-alanine substituted, encoded by 1590_._485_._peg_._524.
- NADH + H+ + 14-methyl-trans-pentadec-2-enoyl-ACP => NAD + 14-methyl-pentadecanoyl-ACP in the cytosol. 14-methyl-trans-pentadec-2-enoyl-ACP:NAD+ oxidoreductase (A-specific) (EC 1.3.1.0), encoded by 1590_._485_._peg_._2730.
- ATP + NH3 + Undecaprenyl-diphospho-N-acetylmuramoyl-(N-acetylglucosamine)-L-alanyl-D-glutamyl-L-lysyl-D-alanyl-D-alanine => ADP + Phosphate + H+ + Undecaprenyl-diphospho-N-acetylmuramoyl-(N-acetylglucosamine)-L-alanyl-D-glutaminyl-L-lysyl-D-alanyl-D-alanine in the cytosol. Undecaprenyl-diphospho-N-acetylmuramoyl-(N-acetylglucosamine)- (EC 6.3.1.2), encoded by 1590_._485_._peg_._2043.
- NADH + H+ + 10-methyl-trans-undec-2-enoyl-ACP => NAD + 10-methyl-undecanoyl-ACP in the cytosol. 10-methyl-trans-undec-2-enoyl-ACP:NAD+ oxidoreductase (A-specific) (EC 1.3.1.0), encoded by 1590_._485_._peg_._2730.
- Malonyl-acyl-carrierprotein- + 10-methyl-undecanoyl-ACP => CO2 + ACP + 12-methyl-3-oxo-tridecanoyl-ACP in the cytosol. 10-methyl-undecanoyl-ACP:malonyl-[acyl-carrier-protein] C-acyltransferase (decarboxylating) (EC 2.3.1.0), encoded by (1590_._485_._peg_._2418 or 1590_._485_._peg_._2720) and 1590_._485_._peg_._2724.
- NADH + H+ + 6-methyl-trans-hept-2-enoyl-ACP => NAD + 6-methyl-heptanoyl-ACP in the cytosol. 6-methyl-trans-hept-2-enoyl-ACP:NAD+ oxidoreductase (A-specific) (EC 1.3.1.0), encoded by 1590_._485_._peg_._2730.
- Malonyl-acyl-carrierprotein- + 6-methyl-heptanoyl-ACP => CO2 + ACP + 8-methyl-3-oxo-nonanoyl-ACP in the cytosol. 6-methyl-heptanoyl-ACP:malonyl-[acyl-carrier-protein] C-acyltransferase (decarboxylating) (EC 2.3.1.0), encoded by (1590_._485_._peg_._2418 or 1590_._485_._peg_._2720) and 1590_._485_._peg_._2724.
- H+ + dATP + GMP <=> GDP + dADP in the cytosol. guanylate kinase (GMP:dATP), encoded by 1590_._485_._peg_._2072.
- NAD + 5beta-Cholestane-3alpha,7alpha,26-triol <=> NADH + H+ + 3alpha,7alpha-Dihydroxy-5beta-cholestan-26-al in the cytosol. rxn03282 (EC 1.1.1.1), encoded by 1590_._485_._peg_._1125 or 1590_._485_._peg_._2150 or 1590_._485_._peg_._2715 or 1590_._485_._peg_._3232 or 1590_._485_._peg_._3550 or 1590_._485_._peg_._896.
- H2O + Brachiose => 2 D-Glucose in the cytosol. Isomaltose 6-alpha-D-glucanohydrolase (EC 3.2.1.10), encoded by 1590_._485_._peg_._1110 or 1590_._485_._peg_._23 or 1590_._485_._peg_._2649 or 1590_._485_._peg_._3450 or 1590_._485_._peg_._3476 or 1590_._485_._peg_._3555 or 1590_._485_._peg_._3581 or 1590_._485_._peg_._392.
- => RNA transcription in the cytosol. RNA transcription, encoded by (1590_._485_._peg_._2745 or 1590_._485_._peg_._3417) and 1590_._485_._peg_._1802 and 1590_._485_._peg_._2685 and 1590_._485_._peg_._2744 and 1590_._485_._peg_._352 and 1590_._485_._peg_._353 and 1590_._485_._peg_._384 and 1590_._485_._peg_._555 and 1590_._485_._peg_._669.
- 2 PPi + 2 H+ + Dehydrosqualene => 2 Farnesyldiphosphate in the cytosol. farnesyl-diphosphate:farnesyl-diphosphate farnesyltransferase (4,4'-diapophytoene forming) (EC 2.5.1.96), encoded by 1590_._485_._peg_._1889.
- H2O + N-Methylhexanamide <=> Methanamine + Hexanoate in the cytosol. N-Methylhexanamide amidohydrolase (EC 3.5.1.39), encoded by 1590_._485_._peg_._2321.
- CTP + 1,2-didodecanoyl-sn-glycerol 3-phosphate <=> PPi + H+ + CDP-1,2-didodecanoylglycerol in the cytosol. CDP-diacylglycerol synthetase (n-C12:0) (EC 2.7.7.41), encoded by 1590_._485_._peg_._676.
- alpha-D-Hexose 1-phosphate <=> alpha-D-Hexose 6-phosphate in the cytosol. alpha-D-Hexose 1-phosphate 1,6-phosphomutase (EC 5.4.2.2), encoded by 1590_._485_._peg_._1729 or 1590_._485_._peg_._2388.
- H2O + NAD + Aminoacetaldehyde => NADH + Glycine + 2 H+ in the cytosol. aldehyde dehydrogenase (aminoacetaldehyde, NAD), encoded by 1590_._485_._peg_._2194.
- Acetyl-CoA + Maltose => CoA + Acetyl-maltose in the cytosol. Acetyl-CoA:maltose O-acetyltransferase (EC 2.3.1.79), encoded by 1590_._485_._peg_._698.
- 24 ATP + 24 D-Alanine + Isotetradecanoyllipoteichoic acid (n=24), linked, unsubstituted => 24 PPi + 24 AMP + 48 H+ + Isotetradecanoyllipoteichoic acid (n=24), linked, D-alanine substituted in the cytosol. isotetradecanoyl-lipoteichoic acid synthesis (n=24), unlinked, D-alanine substituted, encoded by 1590_._485_._peg_._524.
- H2O + Ala-Leu => L-Alanine + L-Leucine in the cytosol. aminopeptidase (EC 3.4.13.18), encoded by 1590_._485_._peg_._2169 or 1590_._485_._peg_._2056.
- NAD + Secondary alcohol <=> NADH + H+ + Ketone in the cytosol. Secondary_alcohol:NAD+ oxidoreductase (EC 1.1.1.1), encoded by 1590_._485_._peg_._1125 or 1590_._485_._peg_._2150 or 1590_._485_._peg_._2715 or 1590_._485_._peg_._3232 or 1590_._485_._peg_._3550 or 1590_._485_._peg_._896.
- 24 UDP-glucose + Myristoyllipoteichoic acid (n=24), linked, unsubstituted <=> 24 UDP + Myristoyllipoteichoic acid (n=24), linked, glucose substituted in the cytosol. myristoyl-lipoteichoic acid synthesis (n=24), linked, glucose substituted (EC 2.4.1.52), encoded by 1590_._485_._peg_._1614 or 1590_._485_._peg_._1616 or 1590_._485_._peg_._1617 or 1590_._485_._peg_._2639.
- => Protein biosynthesis in the cytosol. Protein biosynthesis, encoded by (1590_._485_._peg_._1671 or 1590_._485_._peg_._347) and (1590_._485_._peg_._2030 or 1590_._485_._peg_._2441) and (1590_._485_._peg_._301 or 1590_._485_._peg_._763) and 1590_._485_._peg_._1056 and 1590_._485_._peg_._1079 and 1590_._485_._peg_._1172 and 1590_._485_._peg_._1173 and 1590_._485_._peg_._1480 and 1590_._485_._peg_._1530 and 1590_._485_._peg_._1610 and 1590_._485_._peg_._1646 and 1590_._485_._peg_._1681 and 1590_._485_._peg_._1715 and 1590_._485_._peg_._1720 and 1590_._485_._peg_._1817 and 1590_._485_._peg_._1818 and 1590_._485_._peg_._1819 and 1590_._485_._peg_._1931 and 1590_._485_._peg_._1982 and 1590_._485_._peg_._1984 and 1590_._485_._peg_._1985 and 1590_._485_._peg_._2019 and 1590_._485_._peg_._2020 and 1590_._485_._peg_._2053 and 1590_._485_._peg_._2055 and 1590_._485_._peg_._2076 and 1590_._485_._peg_._2296 and 1590_._485_._peg_._2304 and 1590_._485_._peg_._2340 and 1590_._485_._peg_._2399 and 1590_._485_._peg_._2401 and 1590_._485_._peg_._2435 and 1590_._485_._peg_._2436 and 1590_._485_._peg_._244 and 1590_._485_._peg_._2446 and 1590_._485_._peg_._2447 and 1590_._485_._peg_._245 and 1590_._485_._peg_._2679 and 1590_._485_._peg_._2690 and 1590_._485_._peg_._2694 and 1590_._485_._peg_._3317 and 1590_._485_._peg_._355 and 1590_._485_._peg_._356 and 1590_._485_._peg_._359 and 1590_._485_._peg_._360 and 1590_._485_._peg_._361 and 1590_._485_._peg_._362 and 1590_._485_._peg_._363 and 1590_._485_._peg_._364 and 1590_._485_._peg_._365 and 1590_._485_._peg_._366 and 1590_._485_._peg_._367 and 1590_._485_._peg_._368 and 1590_._485_._peg_._369 and 1590_._485_._peg_._370 and 1590_._485_._peg_._371 and 1590_._485_._peg_._372 and 1590_._485_._peg_._373 and 1590_._485_._peg_._374 and 1590_._485_._peg_._375 and 1590_._485_._peg_._376 and 1590_._485_._peg_._377 and 1590_._485_._peg_._378 and 1590_._485_._peg_._382 and 1590_._485_._peg_._383 and 1590_._485_._peg_._385 and 1590_._485_._peg_._537 and 1590_._485_._peg_._538 and 1590_._485_._peg_._545 and 1590_._485_._peg_._552 and 1590_._485_._peg_._553 and 1590_._485_._peg_._681.
- H2O + NAD + Glyoxalate <=> NADH + 2 H+ + Oxalate in the cytosol. aldehyde dehydrogenase (glyoxylate, NAD), encoded by 1590_._485_._peg_._2194.
- CTP + 1,2-dihexadec-9-enoyl-sn-glycerol 3-phosphate <=> PPi + H+ + CDP-1,2-dihexadec-9-enoylglycerol in the cytosol. CDP-diacylglycerol synthetase (n-C16:1) (EC 2.7.7.41), encoded by 1590_._485_._peg_._676.
- CTP + 1,2-dianteisopentadecanoyl-sn-glycerol 3-phosphate <=> PPi + H+ + CDP-1,2-dianteisopentadecanoylglycerol in the cytosol. anteisopentadecanoyl-phosphatidate cytidylyltransferase (EC 2.7.7.41), encoded by 1590_._485_._peg_._676.
- 24 ATP + 24 D-Alanine + Palmitoyllipoteichoic acid (n=24), linked, unsubstituted => 24 PPi + 24 AMP + 48 H+ + Palmitoyllipoteichoic acid (n=24), linked, D-alanine substituted in the cytosol. palmitoyl-lipoteichoic acid synthesis (n=24), unlinked, D-alanine substituted, encoded by 1590_._485_._peg_._524.
- 24 ATP + 24 D-Alanine + Isohexadecanoyllipoteichoic acid (n=24), linked, unsubstituted => 24 PPi + 24 AMP + 48 H+ + Isohexadecanoyllipoteichoic acid (n=24), linked, D-alanine substituted in the cytosol. isohexadecanoyl-lipoteichoic acid synthesis (n=24), unlinked, D-alanine substituted, encoded by 1590_._485_._peg_._524.
- 5 H2O + Dextrin => 6 D-Glucose in the cytosol. Maltodextrin glucosidase (dextrin), encoded by 1590_._485_._peg_._1110 or 1590_._485_._peg_._23 or 1590_._485_._peg_._2649 or 1590_._485_._peg_._3450 or 1590_._485_._peg_._3476 or 1590_._485_._peg_._3555 or 1590_._485_._peg_._3581 or 1590_._485_._peg_._392.
- 24 UDP-glucose + Anteisopentadecanoyllipoteichoic acid (n=24), linked, unsubstituted <=> 24 UDP + Anteisopentadecanoyllipoteichoic acid (n=24), linked, glucose substituted in the cytosol. anteisopentadecanoyl-lipoteichoic acid synthesis (n=24), linked, glucose substituted (EC 2.4.1.52), encoded by 1590_._485_._peg_._1614 or 1590_._485_._peg_._1616 or 1590_._485_._peg_._1617 or 1590_._485_._peg_._2639.
- UDP-glucosamine <=> UDP-galactosamine in the cytosol. UDPglucosamine 4-epimerase (EC 5.1.3.16), encoded by 1590_._485_._peg_._2174 or 1590_._485_._peg_._2536 or 1590_._485_._peg_._435.
- H2O + Arbutin-6P <=> D-glucose-6-phosphate + Quinol in the cytosol. Arbutin 6-phosphate glucohydrolase (EC 3.2.1.86), encoded by 1590_._485_._peg_._1486 or 1590_._485_._peg_._1520 or 1590_._485_._peg_._2770 or 1590_._485_._peg_._2771 or 1590_._485_._peg_._3590 or 1590_._485_._peg_._399 or 1590_._485_._peg_._400 or 1590_._485_._peg_._595 or 1590_._485_._peg_._824 or 1590_._485_._peg_._932.
- Phosphate + Trehalose 6-phosphate <=> D-glucose-6-phosphate + beta-D-Glucose 1-phosphate in the cytosol. trehalose 6-phosphate:phosphate b-D-glucosyltransferase (EC 2.4.1.216), encoded by 1590_._485_._peg_._1730 or 1590_._485_._peg_._194.
- H2O + Salicin-6P => D-glucose-6-phosphate + Saligenin in the cytosol. 6-phospho-beta-glucosidase, encoded by 1590_._485_._peg_._1486 or 1590_._485_._peg_._1520 or 1590_._485_._peg_._2770 or 1590_._485_._peg_._2771 or 1590_._485_._peg_._3590 or 1590_._485_._peg_._399 or 1590_._485_._peg_._400 or 1590_._485_._peg_._595 or 1590_._485_._peg_._824 or 1590_._485_._peg_._932.
- Citrate <=> Acetate + Oxaloacetate in the cytosol. citrate oxaloacetate-lyase (forming acetate from the pro-S carboxymethyl group of citrate) (EC 4.1.3.6), encoded by 1590_._485_._peg_._1197 or 1590_._485_._peg_._1198 or 1590_._485_._peg_._1196.
- ATP + Phycite <=> ADP + D-Erythritol 4-phosphate in the cytosol. ATP:erythritol 4-phosphotransferase (EC 2.7.1.27), encoded by 1590_._485_._peg_._1427 or 1590_._485_._peg_._2187.
- hexadecanoyl-acp + Malonyl-acyl-carrierprotein- => CO2 + ACP + 3-Oxooctodecanoyl-ACP in the cytosol. 3-Oxooctodecanoyl-ACP:malonyl-[acyl-carrier-protein] C-acyltransferase (decarboxylating) (EC 2.3.1.0), encoded by (1590_._485_._peg_._2418 or 1590_._485_._peg_._2720) and 1590_._485_._peg_._2724.
- H2O + 5-Hydroxyisourate => CO2 + H+ + (R)-Allantoin in the cytosol. rxn04132, no gene assigned.
- L-Lactate + Menaquinone 8 => Pyruvate + Menaquinol 8 in the cytosol. L-Lactate dehydrogenase (menaquinone) (EC 1.1.2.3), encoded by 1590_._485_._peg_._1191 or 1590_._485_._peg_._1708 or 1590_._485_._peg_._2275 or 1590_._485_._peg_._3352 or 1590_._485_._peg_._3425 or 1590_._485_._peg_._3502 or 1590_._485_._peg_._40.
- 24 ATP + 24 D-Alanine + Anteisopentadecanoyllipoteichoic acid (n=24), linked, unsubstituted => 24 PPi + 24 AMP + 47 H+ + Anteisopentadecanoyllipoteichoic acid (n=24), linked, D-alanine substituted in the cytosol. anteisopentadecanoyl-lipoteichoic acid synthesis (n=24), unlinked, D-alanine substituted, encoded by 1590_._485_._peg_._524.
- H2O + Se-Adenosylselenohomocysteine <=> Adenosine + Selenohomocysteine in the cytosol. Se-Adenosylselenohomocysteine hydrolase (EC 3.3.1.1), encoded by 1590_._485_._peg_._2710.
- L-Serine + Selenohomocysteine <=> H2O + Selenocystathionine in the cytosol. L-Serine hydro-lyase (adding homocysteine) (EC 4.2.1.22), encoded by 1590_._485_._peg_._2170.
- ATP + Protein histidine <=> ADP + H+ + Protein N-pros-phosphohistidine in the cytosol. ATP:protein-L-histidine N(pi)-phosphotransferase (EC 2.7.13.1), encoded by 1590_._485_._peg_._1145 or 1590_._485_._peg_._2112 or 1590_._485_._peg_._2372.
- 24 UDP-glucose + Isotetradecanoyllipoteichoic acid (n=24), linked, unsubstituted <=> 24 UDP + Isotetradecanoyllipoteichoic acid (n=24), linked, glucose substituted in the cytosol. isotetradecanoyl-lipoteichoic acid synthesis (n=24), linked, glucose substituted (EC 2.4.1.52), encoded by 1590_._485_._peg_._1614 or 1590_._485_._peg_._1616 or 1590_._485_._peg_._1617 or 1590_._485_._peg_._2639.
- CTP + 1,2-dioctadec-11-enoyl-sn-glycerol 3-phosphate <=> PPi + H+ + CDP-1,2-dioctadec-11-enoylglycerol in the cytosol. CDP-diacylglycerol synthetase (n-C18:1) (EC 2.7.7.41), encoded by 1590_._485_._peg_._676.
- CMP-N-acetylneuraminate + GM2 <=> CMP + H+ + GD2 in the cytosol. rxn06750 (EC 2.4.99.8), encoded by 1590_._485_._peg_._2063.
- CTP + 1,2-dihexadecanoyl-sn-glycerol 3-phosphate <=> PPi + H+ + CDP-1,2-dihexadecanoylglycerol in the cytosol. CDP-diacylglycerol synthetase (n-C16:0) (EC 2.7.7.41), encoded by 1590_._485_._peg_._676.
- Isopentenyldiphosphate + pendp => PPi + H+ + all-trans-Hexaprenyl diphosphate in the cytosol. PPTT (EC 2.5.1.-, 2.5.1.33), encoded by (1590_._485_._peg_._1830 or 1590_._485_._peg_._386) or 1590_._485_._peg_._387.
- Isopentenyldiphosphate + all-trans-Hexaprenyl diphosphate => PPi + H+ + all-trans-Heptaprenyl diphosphate in the cytosol. trans-hexaprenyltranstransferase (EC 2.5.1.-, 2.5.1.30), encoded by (1590_._485_._peg_._1830 or 1590_._485_._peg_._386) and 1590_._485_._peg_._387.
- Isopentenyldiphosphate + all-trans-Heptaprenyl diphosphate => PPi + H+ + Farnesylfarnesylgeraniol in the cytosol. rxn12008 (EC 2.5.1.-), no gene assigned.
- NADH + H+ + 4-methyl-trans-pent-2-enoyl-ACP => NAD + 4-methyl-pentanoyl-ACP in the cytosol. 4-methyl-trans-pent-2-enoyl-ACP:NAD+ oxidoreductase (A-specific) (EC 1.3.1.0), encoded by 1590_._485_._peg_._2730.
- Malonyl-acyl-carrierprotein- + 4-methyl-pentanoyl-ACP => CO2 + ACP + 6-methyl-3-oxo-heptanoyl-ACP in the cytosol. 4-methyl-pentanoyl-ACP:malonyl-[acyl-carrier-protein] C-acyltransferase (decarboxylating) (EC 2.3.1.0), encoded by (1590_._485_._peg_._2418 or 1590_._485_._peg_._2720) and 1590_._485_._peg_._2724.
- NADH + H+ + 12-methyl-trans-tridec-2-enoyl-ACP => NAD + 12-methyl-tridecanoyl-ACP in the cytosol. 12-methyl-trans-tridec-2-enoyl-ACP:NAD+ oxidoreductase (A-specific) (EC 1.3.1.0), encoded by 1590_._485_._peg_._2730.
- Malonyl-acyl-carrierprotein- + 12-methyl-tridecanoyl-ACP => CO2 + ACP + 14-methyl-3-oxo-pentadecanoyl-ACP in the cytosol. 12-methyl-tridecanoyl-ACP:malonyl-[acyl-carrier-protein] C-acyltransferase (decarboxylating) (EC 2.3.1.0), encoded by (1590_._485_._peg_._2418 or 1590_._485_._peg_._2720) and 1590_._485_._peg_._2724.
- Protein serine <=> [Protein]-D-serine in the cytosol. [Protein]-L-serine epimerase (EC 5.1.1.16), encoded by 1590_._485_._peg_._2348.
- ADP + ribose-5-phosphate <=> Phosphate + ADPribose in the cytosol. ADP:D-ribose-5-phosphate adenylyltransferase (EC 2.7.7.35), encoded by 1590_._485_._peg_._3500.
- CMP-N-acetylneuraminate + alpha-N-Acetylneuraminyl-2,3-beta-D-galactosyl-R <=> CMP + H+ + alpha-N-Acetylneuraminyl-2,8-alpha-N-acetylneuraminyl-2,3-beta-D- galactosyl-R in the cytosol. CMP-N-acetylneuraminate:alpha-N-acetylneuraminyl-2,3-beta-D-galactoside alpha-2,8-N-acetylneuraminyltransferase (EC 2.4.99.8), encoded by 1590_._485_._peg_._2063.
- 24 UDP-glucose + Isohexadecanoyllipoteichoic acid (n=24), linked, unsubstituted <=> 24 UDP + Isohexadecanoyllipoteichoic acid (n=24), linked, glucose substituted in the cytosol. isohexadecanoyl-lipoteichoic acid synthesis (n=24), linked, glucose substituted (EC 2.4.1.52), encoded by 1590_._485_._peg_._1614 or 1590_._485_._peg_._1616 or 1590_._485_._peg_._1617 or 1590_._485_._peg_._2639.
- 3-Lysolecithin <=> 2-Lysolecithin in the cytosol. Lysolecithin 2,3-acylmutase (EC 5.4.1.1), encoded by 1590_._485_._peg_._1414.
- ADP + beta-L-Aldose 1-phosphate <=> Phosphate + H+ + ADP-aldose in the cytosol. ADP:alpha-D-aldose-1-phosphate adenylyltransferase (EC 2.7.7.36), encoded by 1590_._485_._peg_._1540.
- CTP + 1,2-diisopentadecanoyl-sn-glycerol 3-phosphate <=> PPi + H+ + CDP-1,2-diisopentadecanoylglycerol in the cytosol. isopentadecanoyl-phosphatidate cytidylyltransferase (EC 2.7.7.41), encoded by 1590_._485_._peg_._676.
- NAD + Dihydrolipoamide <=> NADH + H+ + Lipoamide in the cytosol. Dihydrolipoamide:NAD+ oxidoreductase (EC 1.8.1.4), encoded by 1590_._485_._peg_._227.
- 2-Oxoglutarate + H+ + Lipoamide <=> CO2 + S-Succinyldihydrolipoamide in the cytosol. 2-oxoglutarate:[dihydrolipoyllysine-residue succinyltransferase]-lipoyllysine 2-oxidoreductase (decarboxylating, acceptor-succinylating) (EC 1.2.4.2), encoded by 1590_._485_._peg_._2184 or 1590_._485_._peg_._266 or 1590_._485_._peg_._79.
- H2O + cellobiose 6-phoshate => D-Glucose + D-glucose-6-phosphate in the cytosol. 6-phospho-beta-D-glucosyl-(1->4)-D-glucose 6-phosphoglucohydrolase (EC 3.2.1.86), encoded by (1590_._485_._peg_._1486 or 1590_._485_._peg_._1520 or 1590_._485_._peg_._2770 or 1590_._485_._peg_._2771 or 1590_._485_._peg_._3590 or 1590_._485_._peg_._399 or 1590_._485_._peg_._400 or 1590_._485_._peg_._595 or 1590_._485_._peg_._824 or 1590_._485_._peg_._932) or (1590_._485_._peg_._1486 or 1590_._485_._peg_._1520 or 1590_._485_._peg_._2770 or 1590_._485_._peg_._2771 or 1590_._485_._peg_._3590 or 1590_._485_._peg_._399 or 1590_._485_._peg_._400 or 1590_._485_._peg_._595 or 1590_._485_._peg_._824 or 1590_._485_._peg_._932).
- NADH + H+ + 8-methyl-trans-non-2-enoyl-ACP => NAD + 8-methyl-nonanoyl-ACP in the cytosol. 8-methyl-trans-non-2-enoyl-ACP:NAD+ oxidoreductase (A-specific) (EC 1.3.1.0), encoded by 1590_._485_._peg_._2730.
- Malonyl-acyl-carrierprotein- + 8-methyl-nonanoyl-ACP => CO2 + ACP + 10-methyl-3-oxo-undecanoyl-ACP in the cytosol. 8-methyl-nonanoyl-ACP:malonyl-[acyl-carrier-protein] C-acyltransferase (decarboxylating) (EC 2.3.1.0), encoded by (1590_._485_._peg_._2418 or 1590_._485_._peg_._2720) and 1590_._485_._peg_._2724.
- ATP + NH3 + Undecaprenyl-diphospho-N-acetylmuramoyl--N-acetylglucosamine-L-ala-D-glu-meso-2-6-diaminopimeloyl-D-ala-D-ala => ADP + Phosphate + H+ + Undecaprenyl-diphospho-N-acetylmuramoyl-(N-acetylglucosamine)-L-alanyl-D-glutaminyl-meso-2,6-diaminopimeloyl-D-alanyl-D-alanine in the cytosol. Undecaprenyl-diphospho-N-acetylmuramoyl-(N-acetylglucosamine)- (EC 6.3.1.2), encoded by 1590_._485_._peg_._2043.
- AMP + Triphosphate <=> ADP + PPi in the cytosol. adenylate kinase (Inorganic triphosphate), encoded by 1590_._485_._peg_._380.
- H2O + 5-Hydroxyisourate => CO2 + H+ + Allantoin in the cytosol. rxn04133, no gene assigned.
- H2O + Acetamide => NH3 + Acetate in the cytosol. Acetamide amidohydrolase (EC 3.5.1.4), encoded by 1590_._485_._peg_._1479.
- H2O2 + trdrd => 2 H2O + trdox in the cytosol. hydrogen peroxide reductase (thioredoxin) (EC 1.11.1.-), encoded by Thioredoxin or Thioredoxin or Thioredoxin.
- NADH + H+ + trans-Octodec-2-enoyl-ACP => NAD + Octodecanoyl-ACP in the cytosol. trans-Octodec-2-enoyl-ACP:NAD+ oxidoreductase (A-specific) (EC 1.3.1.0), encoded by 1590_._485_._peg_._2730.
- CMP-N-acetylneuraminate + GM1 <=> CMP + H+ + GD1b in the cytosol. rxn06759 (EC 2.4.99.8), encoded by 1590_._485_._peg_._2063.
- CTP + 1,2-ditetradecanoyl-sn-glycerol 3-phosphate <=> PPi + H+ + CDP-1,2-ditetradecanoylglycerol in the cytosol. CDP-diacylglycerol synthetase (n-C14:0) (EC 2.7.7.41), encoded by 1590_._485_._peg_._676.
- 2-Dehydropantoate <=> Formaldehyde + 3-Methyl-2-oxobutanoate in the cytosol. 2-dehydropantoate formaldehyde-lyase (3-methyl-2-oxobutanoate-forming) (EC 2.1.2.11, 4.1.2.12), encoded by 1590_._485_._peg_._2822.
- NAD + Formaldehyde + Mycothiol <=> NADH + H+ + S-Formylmycothiol in the cytosol. formaldehyde:NAD+ oxidoreductase (mycothiol-formylating) (EC 1.2.1.-, 1.2.1.66), encoded by 1590_._485_._peg_._2932.
- H2O + Aryl dialkyl phosphate <=> H+ + Phenol + Dialkyl phosphate in the cytosol. rxn11584 (EC 3.1.8.1), encoded by 1590_._485_._peg_._2538.
- H2O + NAD + Squalene 2,3-oxide => NADH + O2 + H+ + Supraene in the cytosol. Squalene epoxidase, endoplasmic reticular (NAD), no gene assigned.
- O2 + 2-Octaprenyl-6-methoxyphenol => H2O + 2-Octaprenyl-6-methoxy-1,4-benzoquinone in the cytosol. 2-octaprenyl-6-methoxyphenol hydroxylase, no gene assigned.
- O2 + 2 2-Octaprenylphenol => 2 2-Octaprenyl-6-hydroxyphenol in the cytosol. 2-octaprenylphenol hydroxylase, no gene assigned.
- H2O + 30 UDP-glucose + 30 UDP-N-acetyl-D-galactosamine => 30 UDP + 30 H+ + 30 UMP + tcam in the cytosol. TECA4S, no gene assigned.
- H+ + Glycerophosphoethanolamine + ocdca => H2O + 2-Acyl-sn-glycero-3-phosphoethanolamine (n-C18:0) in the cytosol. Lysophospholipase L2 (2-acylglycerophosphoethanolamine, n-C18:0) (EC 3.1.1.5), no gene assigned.
- H+ + ocdca + 2-Acyl-sn-glycero-3-phosphoethanolamine (n-C18:0) => H2O + phosphatidylethanolamine dioctadecanoyl in the cytosol. Phospholipase A1 (phosphatidylethanolamine, n-C18:0) (periplasm) (EC 3.1.1.32), no gene assigned.
- 45 CDPglycerol + N-Acetyl-beta-D-mannosaminyl-1,4-N-acetyl-D- glucosaminyldiphosphoundecaprenol => 45 CMP + 45 H+ + Prenol-45n teichoic acid in the cytosol. CDP-glycerol:poly(glycerophosphate) glycerophosphotransferase (EC 2.7.8.12), no gene assigned.
- 45 UDP-glucose + Prenol-45n teichoic acid <=> 45 UDP + Prenol-45n teichoic acid-glucose substituted in the cytosol. Poly(glycerol-phosphate) alpha-glucosyltransferase (EC 2.4.1.52), encoded by 1590_._485_._peg_._1614 or 1590_._485_._peg_._1616 or 1590_._485_._peg_._1617 or 1590_._485_._peg_._2639.
- 45 ATP + 45 D-Alanine + Prenol-45n teichoic acid => 45 PPi + 45 AMP + 90 H+ + Prenol-45n teichoic acid-alanine substituted in the cytosol. D-alanine-poly(phosphoribitol) ligase (EC 6.1.1.13), encoded by 1590_._485_._peg_._521 and 1590_._485_._peg_._522 and 1590_._485_._peg_._524.
- H+ + ocdca + Glycerophosphoglycerol => H2O + 1-Acyl-sn-glycero-3-phosphoglycerol octadecanoyl in the cytosol. Lysophospholipase L1 (2-acylglycerophosphoglycerol, n-C18:0) (periplasm) (EC 3.1.1.5), no gene assigned.
- H+ + ocdca + 1-Acyl-sn-glycero-3-phosphoglycerol octadecanoyl => H2O + Phosphatidylglycerol dioctadecanoyl in the cytosol. Phospholipase A2 (phosphatidylglycerol, n-C18:0) (periplasm) (EC 3.1.1.4), no gene assigned.
- 2 Phosphatidylglycerol dioctadecanoyl => Glycerol + Stearoylcardiolipin (B. subtilis) in the cytosol. stearoyl-cardiolipin synthase, no gene assigned.
- H2O + Adenosine 3-5-bisphosphate => Phosphate + AMP in the cytosol. Adenosine 3',5'-bisphosphate 3'-phosphohydrolase (EC 3.1.3.7), no gene assigned.
- S-Adenosyl-L-methionine + Tetrahydropteroyltri-L-glutamate => S-Adenosyl-homocysteine + H+ + 5-Methyltetrahydropteroyltri-L-glutamate in the cytosol. Methyltransferase (EC 2.1.1.-), encoded by 1590_._485_._peg_._1543 or 1590_._485_._peg_._3223.
- S-Adenosyl-L-methionine + Phospholipid olefinic fatty acid <=> S-Adenosyl-homocysteine + H+ + Phospholipid methylene fatty acid in the cytosol. S-Adenosyl-L-methionine:unsaturated-phospholipid methyltransferase (methenylating) (EC 2.1.1.16), encoded by 1590_._485_._peg_._1249.
- S-Adenosyl-homocysteine + H+ + Menaquinone 7 => S-Adenosyl-L-methionine + 2dmmq7 in the cytosol. S-adenosylmethione:2-demthylmenaquinone methyltransferase (menaquinone 7), no gene assigned.
- NADH + CO2 + PPi + H+ + 2dmmq7 => NAD + 1-4-Dihydroxy-2-naphthoate + all-trans-Heptaprenyl diphosphate in the cytosol. 1,4-dihydroxy-2-naphthoate octaprenyltransferase, no gene assigned.
- ADP + Glucose-1-phosphate <=> Phosphate + ADPglucose in the cytosol. ADP:alpha-D-aldose-1-phosphate adenylyltransferase (EC 2.7.7.36), encoded by 1590_._485_._peg_._1540.
- ADPglucose + glycogen(n-1) <=> ADP + Glycogen in the cytosol. glycogen synthase (ADPGlc) (EC 2.4.1.21), encoded by 1590_._485_._peg_._31 or 1590_._485_._peg_._3386 or 1590_._485_._peg_._586.
- Phosphate + Glycogen <=> Glucose-1-phosphate + glycogen(n-1) in the cytosol. 1,4-alpha-glucan-branching enzyme, encoded by 1590_._485_._peg_._587.
- ATP + H2CO3 + Holo-[carboxylase] <=> ADP + Phosphate + H+ + Carboxybiotin-carboxyl-carrier protein in the cytosol. biotin-carboxyl-carrier-protein:carbon-dioxide ligase (ADP-forming) (EC 6.3.4.14), encoded by (1590_._485_._peg_._1117 or 1590_._485_._peg_._1444) and (1590_._485_._peg_._1725 or 1590_._485_._peg_._2420 or 1590_._485_._peg_._2727 or 1590_._485_._peg_._3370 or 1590_._485_._peg_._3378).
- Acetyl-CoA + Carboxybiotin-carboxyl-carrier protein => Malonyl-CoA + Holo-[carboxylase] in the cytosol. Acetyl-CoA:carbon-dioxide ligase (ADP-forming) (EC 6.4.1.2), encoded by (1590_._485_._peg_._2421 or 1590_._485_._peg_._2728) and (1590_._485_._peg_._2422 or 1590_._485_._peg_._2729).